phaeogem Thalassiosira pseudonana: 1D-myo-inositol hexakisphosphate biosynthesis V (from Ins(1,3,4)P3)
Organism: Thalassiosira pseudonana
5 reactions and 5 genes.

- D-myo-inositol (1,3,4)-trisphosphate + ATP => H+ + D-myo-inositol (1,3,4,6)-tetrakisphosphate + ADP in the cytosol. ATP:1D-myo-inositol-1,3,4-trisphosphate 6-phosphotransferase, encoded by (THAPSDRAFT_261937) or (THAPSDRAFT_264885) or (THAPSDRAFT_8726).
- D-myo-inositol (1,3,4,6)-tetrakisphosphate + ATP => H+ + D-myo-inositol 1,3,4,5,6-pentakisphosphate + ADP in the cytosol. ATP:1D-myo-inositol-1,3,4,6-tetrakisphosphate 5-phosphotransferase, encoded by THAPSDRAFT_8726.
- ATP + D-myo-inositol 1,3,4,5,6-pentakisphosphate => ADP + phytate + H+ in the cytosol. ATP:1D-myo-inositol 1,3,4,5,6-pentakisphosphate 2-phosphotransferase, encoded by (THAPSDRAFT_21706) or (THAPSDRAFT_21532).
- D-myo-inositol (1,3,4)-trisphosphate + ATP <=> H+ + D-myo-inositol (1,3,4,5)-tetrakisphosphate + ADP in the cytosol. ATP:1D-myo-inositol-1,3,4-trisphosphate 5-phosphotransferase, encoded by (THAPSDRAFT_261937) or (THAPSDRAFT_264885) or (THAPSDRAFT_8726).
- D-myo-inositol (1,3,4,5)-tetrakisphosphate + ATP => H+ + D-myo-inositol 1,3,4,5,6-pentakisphosphate + ADP in the cytosol. inositol-1,3,4,5-triphosphate 6-kinase, nucleus, encoded by THAPSDRAFT_8726.